32022.895 (emmamglass/PATHGENN), a genome-scale metabolic model of Campylobacter jejuni subsp. jejuni: subsystems with one or two reactions
The model file names no subsystems; reactions are grouped by the subsystem or pathway that their identifiers have in BiGG, VMH, KEGG or MetaCyc, so a group may be only a fragment of its pathway.
Identifiers like cje:Cj0435 are KEGG genes, often of other species, which seem to stand in for this genome's matching genes.

Biosynthesis of unsaturated fatty acids
1. rxn07573 (rxn07573_c), EC 1.1.1.-
   3-Oxostearoyl-CoA + NADPH + H+ <=> 3-Hydroxystearoyl-CoA + NADP  (cytosol)
   Genes: cje:Cj0435 or pmx:PERMA_1399

Metabolism of xenobiotics by cytochrome P450
1. Trichloroethanol:NAD+ oxidoreductase (rxn32682_c), EC 1.1.1.1
   NADH + Chloral hydrate + H+ <=> NAD + Trichloroethanol + H2O  (cytosol)
   Genes: xyl:ET495_11770

Chloroalkane and chloroalkene degradation
1. cis-3-Chloro-2-propene-1-ol:NAD+ oxidoreductase (rxn14089_c), EC 1.1.1.1
   cis-3-Chloro-2-propene-1-ol + NAD <=> cis-3-Chloroallyl aldehyde + NADH + H+  (cytosol)
   Genes: xyl:ET495_11770
2. Reduced Ferredoxin:Acetylene Oxidoreductase (Atp-Hydrolysing) (rxn06926_c), EC 1.18.6.1
   Ethyne + H2O + ATP + H+ + Reducedferredoxin <=> Ethylene + ADP + Phosphate + Oxidizedferredoxin  (cytosol)
   Genes: ctyk:CTK_C16040 or mae:Maeo_0506

Naphthalene degradation
1. Alcohol:Nad+ Oxidoreductase (rxn31891_c), EC 1.1.1.1
   (2-Naphthyl)methanol + NAD <=> 2-Naphthaldehyde + NADH + H+  (cytosol)
   Genes: xyl:ET495_11770
2. 1-Hydroxymethylnaphthalene:Nad+ Oxidoreductase (rxn04726_c), EC 1.1.1.1
   1-Naphthalenemethanol + NAD <=> 1-Naphthaldehyde + NADH + H+  (cytosol)
   Genes: xyl:ET495_11770

Fatty Acid Degradation
1. primary_alcohol:NAD+ oxidoreductase (rxn05871_c), EC 1.1.1.1, 1.1.1.71
   1-Alcohol + NAD <=> RCHO + NADH + H+  (cytosol)
   Genes: xyl:ET495_11770

Tyrosine metabolism
1. 3,4-Dihydroxyphenylglycolaldehyde Reductase (rxn38318_c), EC 1.1.1.1
   3,4-Dihydroxymandelaldehyde + NADH + H+ <=> 3,4-Dihydroxyphenylethyleneglycol + NAD  (cytosol)
   Genes: xyl:ET495_11770
2. 3-Fumarylpyruvate Fumarylhydrolase (rxn00801_c), EC 3.7.1.-, 3.7.1.20, 3.7.1.5
   3-Fumarylpyruvate + H2O => Pyruvate + H+ + Fumarate  (cytosol)
   Genes: gsr:GS3922_09205

Retinol metabolism
1. Retinol Dehydrogenase (rxn32074_c), EC 1.1.1.1, 1.1.1.105
   Retinol + NAD <=> Retinal + NADH + H+  (cytosol)
   Genes: xyl:ET495_11770

Fluorobenzoate degradation
1. 5-fluoromuconolactone lactonohydrolase (rxn07908_c), EC 3.1.1.45
   5-Fluoromuconolactone + H2O <=> F- + 2 H+ + Maleylacetate  (cytosol)
   Genes: xba:C7S18_18470
2. 4-fluoromuconolactone lactonohydrolase (rxn07909_c), EC 3.1.1.45
   4-Fluoromuconolactone + H2O <=> 2 H+ + F- + Maleylacetate  (cytosol)
   Genes: xba:C7S18_18470

Toluene degradation
1. Dienelactone Hydrolase (rxn16084_c), EC 3.1.1.45
   2-Chloro-5-methyl-cis-dienelactone + H2O <=> 2-Chloro-5-methylmaleylacetate + H+  (cytosol)
   Genes: xba:C7S18_18470
2. Dienelactone Hydrolase (rxn16082_c), EC 3.1.1.45
   3-Chloro-2-methylmaleylacetate + H+ => 3-Chloro-2-methyldienelactone + H2O  (cytosol)
   Genes: xba:C7S18_18470

Cyanoamino acid metabolism
1. alpha-Aminopropiononitrile aminohydrolase (rxn15410_c), EC 3.5.5.1
   alpha-Aminopropiononitrile + 2 H2O + H+ <=> NH3 + D-Alanine  (cytosol)
   Genes: cje:Cj1056c
2. gamma-Amino-gamma-cyanobutanoate aminohydrolase (rxn15274_c), EC 3.5.5.1
   4-Amino-4-cyanobutanoic acid + 2 H2O <=> D-Glutamate + NH3  (cytosol)
   Genes: cje:Cj1056c

Styrene degradation
1. NIT2 (NITRILASE 2) (rxn31354_c), EC 3.5.5.1
   PACT + NH3 => Benzyl cyanide + 2 H2O + H+  (cytosol)
   Genes: cje:Cj1056c
2. Acrylamidase (rxn38278_c), EC 3.5.1.4
   Acrylamide + H2O => Acrylate + NH3  (cytosol)
   Genes: vei:Veis_0353 or lagg:B0E33_10030

Kdo transfer to lipid IVA III (Chlamydia)
1. Cmp-3-Deoxy-D-Manno-Oct-2-Ulosonate:(Kdo)2-Lipid Iva 3-Deoxy-D-Manno-Oct-2-Ulosonate Transferase [(2->8) Glycosidic Bond-Forming] (rxn16607_c), EC 2.4.99.14
   CMP-KDO + kdo2-lipid iva <=> Kdo3-lipid IVA + CMP + H+  (cytosol)
   Genes: cjj:CJJ81176_0730 or ntn:D5366_02860 or hhl:Halha_2401 or hor:Hore_18890

molybdenum cofactor biosynthesis
1. ATP:molybdopterin adenylyltransferase (rxn16574_c), EC 2.7.7.75
   Molybdopterin + ATP <=> 5'-O-{[({[(5aR,8R,9aR)-2-amino-4-oxo-6-sulfanyl-7-sulfido-3,5,5a,8,9a,10-hexahydro-4H-pyrano[3,2-g]pteridin-8-yl]methoxy}phosphinato)oxy]phosphinato}adenosine + PPi  (cytosol)
   Genes: cju:C8J_0692
2. Adenylyl-Molybdopterin:Molybdate Molybdate Transferase (Amp-Forming) (rxn16583_c), EC 2.10.1.1
   Molybdate + 5'-O-{[({[(5aR,8R,9aR)-2-amino-4-oxo-6-sulfanyl-7-sulfido-3,5,5a,8,9a,10-hexahydro-4H-pyrano[3,2-g]pteridin-8-yl]methoxy}phosphinato)oxy]phosphinato}adenosine + H+ <=> Mo-molybdopterin + H2O + AMP  (cytosol)
   Genes: aai:AARI_04680 or fpl:Ferp_1948 or cje:Cj1519 or iva:Isova_2221 or cji:CJSA_0812 or pds:CAY62_06185

Carbon fixation in photosynthetic organisms
1. Transketolase, Putative (rxn31366_c), EC 2.2.1.1
   D-fructose-6-phosphate + Glyceraldehyde3-phosphate <=> D-Xylulose5-phosphate + D-Erythrose4-phosphate  (cytosol)
   Genes: cjw:PJ18_08330
2. Sedoheptulose 1,7-Bisphosphate D-Glyceraldehyde-3-Phosphate-Lyase (rxn31868_c), EC 4.1.2.-, 4.1.2.13
   Glycerone-phosphate + D-Erythrose4-phosphate <=> Sedoheptulose 1,7-bisphosphate  (cytosol)
   Genes: cjj:CJJ81176_0625

Phenylpropanoid biosynthesis
1. phenylacrylic acid decarboxylase (rxn02118_c), EC 4.1.1.-
   4-Coumarate + H+ => 4-Vinylphenol + CO2  (cytosol)
   Genes: cjj:CJJ81176_0789
2. rxn02415 (rxn02415_c), EC 4.1.1.-
   Caffeate + H+ => 3,4-Dihydroxystyrene + CO2  (cytosol)
   Genes: cjj:CJJ81176_0789

superpathway of seleno-compound metabolism
1. O3-Acetyl-L-serine acetate-lyase (adding hydrogen sulfide) (rxn35480_c), EC 2.5.1.47
   O-Acetyl-L-serine + Selenide <=> Selenocysteine + Acetate  (cytosol)
   Genes: cjs:CJS3_0953

C5-Branched dibasic acid metabolism
1. Itaconate--CoA ligase (ADP-forming) (rxn30152_c), EC 6.2.1.5
   Itaconate + ATP + CoA <=> Itaconyl-CoA + ADP + Phosphate  (cytosol)
   Genes: cje:Cj0533 or cji:CJSA_0501

Biosynthesis of ansamycins
1. 1-deoxy-1-imino-D-erythrose 4-phosphate synthase (rxn38499_c), EC 2.2.1.1
   ribose-5-phosphate + Aminofructose 6-phosphate <=> Iminoerythrose 4-phosphate + Sedoheptulose7-phosphate  (cytosol)
   Genes: cjw:PJ18_08330

Benzoate degradation
1. 2-Pyrone-4,6-dicarboxylate lactonohydrolase (rxn02980_c), EC 3.1.1.57
   2-Pyrone-4,6-dicarboxylate + H2O <=> 4-Carboxy-2-hydroxyhexa-2,4-dienedioate + H+  (cytosol)
   Genes: svc:STVA_09650
2. 4-oxalocrotonate tautomerase (rxn02788_c), EC 5.3.2.-, 5.3.2.6
   2-Hydroxymuconate <=> 4-Oxalocrotonate  (cytosol)
   Genes: cje:Cj1255 or cjj:CJJ81176_0297

Aminoacyl-tRNA biosynthesis
1. Glu-Trna(Gln):L-Glutamine Amido-Ligase(Adp-Forming) (rxn10534_c), EC 6.3.5.7
   Glu-tRNA(Gln) + H2O + ATP + L-Glutamine <=> Gln-tRNA(Gln) + ADP + Phosphate + L-Glutamate + H+  (cytosol)
   Genes: cje:Cj1197c or cje:Cj1059c or cje:Cj0398
2. Asp-tRNA(Asn):L-glutamine amido-ligase (ADP-forming) (rxn11595_c), EC 6.3.5.6
   Asn-tRNA(Asn) + ADP + Phosphate + L-Glutamate + 2 H+ <=> Asp-tRNA(Asn) + H2O + ATP + L-Glutamine  (cytosol)
   Genes: cje:Cj1197c or cje:Cj1059c or cje:Cj0398

trehalose degradation I (low osmolarity)
1. R06113 (rxn15074_c), EC 3.2.1.122, 3.2.1.93
   H2O + Trehalose 6-phosphate <=> beta-D-Glucose + beta-D-Glucose 6-phosphate  (cytosol)
   Genes: elp:P12B_c3817

Ether lipid metabolism
1. Plasmanylcholine 2-acylhydrolase (rxn07264_c), EC 3.1.1.4
   1-Radyl-2-acyl-sn-glycero-3-phosphocholine + H2O <=> 1-Alkyl-sn-glycero-3-phosphocholine + Carboxylic acid + H+  (cytosol)
   Genes: cje:Cj1351
2. Plasmenylethanolamine 2-acylhydrolase (rxn07256_c), EC 3.1.1.4
   Plasmenylethanolamine + H2O <=> 1-Alkenylglycerophosphoethanolamine + Carboxylic acid + H+  (cytosol)
   Genes: cje:Cj1351

Xylene degradation
1. 2-Hydroxy-5-Methyl-Cis,Cis-Muconate 2-Oxo-5-Methyl-Cis-Muconate Isomerase (rxn03690_c), EC 5.3.2.-
   2-Hydroxy-5-methyl-cis,cis-muconate <=> 2-Oxo-5-methyl-cis-muconate  (cytosol)
   Genes: cje:Cj1255 or cjj:CJJ81176_0297

cyanate degradation
1. Carbonic acid hydro-lyase (rxn37640_c), EC 4.2.1.1
   H+ + H2CO3 <=> H2O + CO2  (cytosol)
   Genes: cje:Cj0237

Pentose and glucuronate interconversions
1. GALU (rxn38117_c), EC 2.7.7.9
   UTP + Glucose-1-phosphate <=> UDP-glucose + PPi  (cytosol)
   Genes: cje:Cj1536c

beta-Alanine metabolism
1. L-Aspartate 1-Carboxy-Lyase (Beta-Alanine-Forming) (rxn00346_c), EC 4.1.1.11, 4.1.1.15
   L-Aspartate + H+ => beta-Alanine + CO2  (cytosol)
   Genes: cje:Cj0296c or hey:MWE_1561
2. Pantoate:Beta-Alanine Ligase (Amp-Forming) (rxn35352_c), EC 6.3.2.1
   Pantoate + ATP + beta-Alanine => PPi + AMP + 2 H+ + PAN  (cytosol)
   Genes: cje:Cj0297c

Sphingolipid metabolism
1. Acylneuraminyl hydrolase (rxn15443_c), EC 3.2.1.18
   Cerebroside + 5-acetamido-3,5-dideoxy-D-glycero-beta-D-galacto-non-2-ulopyranosonate <=> GM4 + H2O  (cytosol)
   Genes: avt:NCTC3438_00966

Butirosin and neomycin biosynthesis
1. FMN reductase (rxn13939_c), EC 1.5.1.-, 1.5.1.29, 1.5.1.38
   NADPH + FMN + H+ <=> NADP + FMNH2  (cytosol)
   Genes: arh:AHiyo8_35660

Phosphonate and phosphinate metabolism
1. Phosphoenolpyruvate 2,3-phosphonomutase (rxn00462_c), EC 5.4.2.9
   3-Phosphonopyruvate => Phosphoenolpyruvate + H+  (cytosol)
   Genes: nja:NSJP_1710

Drug metabolism - other enzymes
1. 6-thioinosine 5'-monophosphate:NAD+ oxidoreductase (rxn11768_c), EC 1.1.1.205
   6-Thioinosine 5'-monophosphate + H2O + NAD <=> 6-Thioxanthine 5'-monophosphate + NADH + H+  (cytosol)
   Genes: net:Neut_2250 or cje:Cj1058c
2. 6-Thioxanthine 5'-Monophosphate:L-Glutamine Amido-Ligase (Amp-Forming) (rxn11772_c), EC 6.3.5.2
   6-Thioxanthine 5'-monophosphate + H2O + ATP + L-Glutamine <=> 6-Thioguanosine monophosphate + PPi + AMP + L-Glutamate + 3 H+  (cytosol)
   Genes: cjj:CJJ81176_1264

Taurine and hypotaurine metabolism
1. Acetate Kinase (Ec:2.7.2.1) (rxn34299_c), EC 2.7.2.15
   ATP + Acetate <=> Acetylphosphate + ADP  (cytosol)
   Genes: cjp:A911_03355
2. Acetyl-Coa:Phosphate Acetyltransferase (rxn34298_c), EC 2.3.1.8
   Phosphate + Acetyl-CoA <=> CoA + Acetylphosphate  (cytosol)
   Genes: cjeu:N565_00716

base-degraded thiamine salvage
1. 4-amino-5-aminomethyl-2-methylpyrimidine aminohydrolase (rxn16839_c), EC 3.5.99.2
   NH3 + Toxopyrimidine => (4-amino-2-methylpyrimidin-5-yl)methanaminium + H2O + H+  (cytosol)
   Genes: cjq:UC78_0424

Polyketide sugar unit biosynthesis
1. Dtdp-3-Amino-3,4,6-Trideoxy-D-Glucose:2-Oxoglutarate Aminotransferase (rxn04288_c), EC 2.6.1.-
   dTDP-3-oxo-4,6-dideoxy-D-glucose + L-Glutamate <=> dTDP-3-amino-3,4,6-trideoxy-D-glucose + 2-Oxoglutarate  (cytosol)
   Genes: acti:UA75_17820

Ascorbate and aldarate metabolism
1. L-ascorbate 6-phosphate lactonase (rxn07492_c), EC 3.1.1.-
   L-Ascorbate 6-phosphate + H2O <=> 3-keto-L-gulonate-6-phosphate  (cytosol)
   Genes: slg:SLGD_01534

superpathway of (Kdo)2-lipid A biosynthesis
1. D-Arabinose-5-Phosphate Aldose-Ketose-Isomerase (rxn32044_c), EC 5.3.1.13
   D-Ribulose5-phosphate <=> D-Arabinose5-phosphate  (cytosol)
   Genes: cjz:M635_02895

Galactose metabolism
1. 4-epimerase (rxn38829_c), EC 5.1.3.2
   UDP-glucose <=> UDP-galactose  (cytosol)
   Genes: cjw:PJ18_05610

N-Glycan biosynthesis
1. GDPmannose:dolichyl-phosphate O-beta-D-mannosyltransferase (rxn05918_c), EC 2.4.1.83
   Dolichyl phosphate + H+ + GDP-mannose <=> Dolichyl phosphate D-mannose + GDP  (cytosol)
   Genes: mew:MSWAN_1521

beta-alanine biosynthesis II
1. Propionate--Coa Ligase (rxn28089_c), EC 6.2.1.1, 6.2.1.17
   ATP + CoA + Propionate => PPi + AMP + H+ + Propionyl-CoA  (cytosol)
   Genes: cje:Cj1537c

S-methyl-5'-thioadenosine degradation III
1. S-Methyl-5'-Thioadenosine Amidohydrolase (rxn16503_c), EC 3.5.4.31
   H2O + H+ + 5-Methylthioadenosine <=> 5'-Deoxy-5'-methylthioinosine + NH3  (cytosol)
   Genes: mvn:Mevan_0800

pyoverdine I biosynthesis
1. rxn42091_c
   L-2,4-Diaminobutyrate + 2 N5-formyl-N5-hydroxy-L-ornithine + 11 ATP + L-Glutamate + L-Lysine + L-Arginine + 2 L-Serine + L-Tyrosine + 2 L-Threonine <=> ferribactin + H2O + 11 PPi + 11 AMP + 22 H+  (cytosol)
2. RXN-11126 (rxn21417_c)
   2 N5-formyl-N5-hydroxy-L-ornithine + L-Glutamate + L-Lysine + L-Arginine + 2 L-Serine + L-Tyrosine + 2 L-Threonine + L-2,4-Diaminobutyrate <=> ferribactin + 12 H2O  (cytosol)

L-methionine biosynthesis IV (archaea)
1. rxn41427_c, EC 2.8.1.m
   3 H+ + H2S + L-Aspartate4-semialdehyde + 2 Reduced-ferredoxins <=> H2O + Homocysteine + 2 Oxidized-ferredoxins  (cytosol)

L-lysine biosynthesis I
1. L-Aspartate-4-Semialdehyde Hydro-Lyase (Adding Pyruvate And Cyclizing) (rxn01644_c), EC 4.2.1.52
   Pyruvate + L-Aspartate4-semialdehyde => Dihydrodipicolinate + 2 H2O + H+  (cytosol)

nitrogen fixation I (ferredoxin)
1. NITROGENASE-RXN (rxn20289_c), EC 1.18.6.1
   16 H2O + 16 ATP + N2 + 8 Reduced-ferredoxins <=> 16 ADP + 16 Phosphate + 2 NH3 + 6 H+ + H2 + 8 Oxidized-ferredoxins  (cytosol)

nitrite-dependent anaerobic methane oxidation
1. R09996 (rxn16842_c)
   2 NO <=> O2 + N2  (cytosol)

nitrogen fixation II (flavodoxin)
1. Reduced Flavodoxin:Dinitrogen Oxidoreductase (Atp-Hydrolysing) (rxn20288_c), EC 1.19.6.1
   H2O + ATP + 7 H+ + N2 + 6 Reduced-flavodoxins <=> ADP + Phosphate + 2 NH3 + 6 Oxidized-flavodoxins  (cytosol)

iron reduction and absorption
1. RXN-9458.ce (rxn25583_c)
   2 Fe2+ [extracellular] <=> 2 Fe2+ [cytosol]